Sphingolipid metabolism - Klebsiella pneumoniae subsp. pneumoniae NTUH-K2044 (serotype K1)
KEGG pathway kpu00600
Organism: Klebsiella pneumoniae subsp. pneumoniae NTUH-K2044 (serotype K1) (Prokaryotes > Bacteria > Enterobacteria > Klebsiella)
Projected from a reference pathway through KEGG orthologs, so not all of it need apply to this organism.
Class: Metabolism > Lipid metabolism

Reactions:
* Digalactosylceramide => Galactosylceramide. Digalactosylceramide + H2O <=> Galactosylceramide + D-Galactose (R04019, EC 3.2.1.22). Catalysed by alpha-galactosidase: melA (KP1_0371); alpha-galactosidase: KP1_0062.
* Lactosylceramide => Glucosylceramide. Lactosylceramide + H2O <=> Glucosylceramide + D-Galactose (R03355, EC 3.2.1.23). Catalysed by beta-galactosidase: lacZ (KP1_2639).
* alpha-D-Galactosyl-(1->4)-beta-D-galactosyl-(1->4)-beta-D-glucosyl-(1<->1)-ceramide => Lactosylceramide. alpha-D-Galactosyl-(1->4)-beta-D-galactosyl-(1->4)-beta-D-glucosyl-(1<->1)-ceramide + H2O <=> D-Galactose + Lactosylceramide (R03618, EC 3.2.1.22). Catalysed by alpha-galactosidase: melA; alpha-galactosidase: KP1_0062.
